Nucleotide Salvage Pathway in Saccharomyces cerevisiae S288C
Subsystem of Results_151012_ethanol_0.25_iMM904_NADcorrected_1127_FTHFLm_g_m_n_c (tlawrence3/Tasmanian-Devil), a genome-scale metabolic model of Saccharomyces cerevisiae S288C. It holds 32 reactions and 18 genes.
The model file names no subsystems; reactions are grouped by the subsystem or pathway that their identifiers have in BiGG, VMH, KEGG or MetaCyc, so a group may be only a fragment of its pathway.

- ITP ⇌ IDP in the cytosol. Adentylate kinase (ITP), encoded by ADK1.
- AMP → cAMP in the cytosol. Adenylate cyclase (EC 4.6.1.1), encoded by CYR1.
- cAMP → AMP in the cytosol. 3',5'-cyclic-nucleotide phosphodiesterase (EC 3.1.4.17, 3.1.4.53), encoded by PDE2 or PDE1.
- AMP → Adenine + alpha D Ribose 5 phosphate in the cytosol. AMP nucleosidase (EC 3.2.2.4), encoded by AMD1 or YBR284W or YJL070C.
- Adenine + 5 Phospho alpha D ribose 1 diphosphate → AMP in the cytosol. Adenine phosphoribosyltransferase (EC 2.4.2.7, 2.4.2.8), encoded by APT1 or APT2.
- CMP → Cytosine + alpha D Ribose 5 phosphate in the cytosol. CMP nucleosidase (EC 3.2.2.10), no gene assigned.
- Cytosine → Uracil in the cytosol. Cytosine deaminase (EC 3.5.4.1), encoded by FCY1.
- Deoxyuridine ⇌ 2 Deoxy D ribose 1 phosphate + Uracil in the cytosol. Deoxyuridine phosphorylase (EC 2.4.2.1, 2.4.2.2, 2.4.2.3), encoded by PNP1.
- Deoxyguanosine ⇌ 2 Deoxy D ribose 1 phosphate + Guanine in the cytosol. Purine-nucleoside phosphorylase (Deoxyguanosine) (EC 2.4.2.1, 2.4.2.4), encoded by PNP1.
- Thymidine ⇌ 2 Deoxy D ribose 1 phosphate + Thymine in the cytosol. Thymidine phosphorylase (EC 2.4.2.2, 2.4.2.4), encoded by PNP1.
- Guanine → Xanthine in the cytosol. Guanine deaminase (EC 3.5.4.3), encoded by GUD1.
- Guanosine ⇌ Guanine + alpha D Ribose 1 phosphate in the cytosol. Purine-nucleoside phosphorylase (Guanosine) (EC 2.4.2.1, 2.4.2.15), encoded by PNP1.
- Inosine ⇌ Hypoxanthine + alpha D Ribose 1 phosphate in the cytosol. Purine-nucleoside phosphorylase (Inosine) (EC 2.4.2.1, 2.4.2.15), encoded by PNP1.
- Uridine ⇌ alpha D Ribose 1 phosphate + Uracil in the cytosol. Pyrimidine-nucleoside phosphorylase (uracil) (EC 2.4.2.2, 2.4.2.3), no gene assigned.
- Inosine → IMP in the cytosol. Insosine kinase (EC 2.7.1.73), no gene assigned.
- Xanthosine 5 phosphate → Xanthosine in the cytosol. 5'-nucleotidase (XMP) (EC 3.1.3.5), no gene assigned.
- CMP → Deoxycytidine in the cytosol. 5'-nucleotidase (dCMP) (EC 3.1.3.5, 3.1.3.89), no gene assigned.
- AMP → Deoxyadenosine in the cytosol. 5'-nucleotidase (dAMP) (EC 3.1.3.5, 3.1.3.89), no gene assigned.
- AMP → Adenosine in the cytosol. 5'-nucleotidase (AMP) (EC 3.1.3.5), no gene assigned.
- Reduced_thioredoxin → Oxidized_thioredoxin in the cytosol. Ribonucleoside-diphosphate reductase (ADP) (EC 1.17.4.1), encoded by ((RNR3 and RNR2) and TRX1) or ((RNR3 and RNR2) and TRX2) or ((RNR1 and RNR2) and TRX1) or ((RNR1 and RNR2) and TRX2).
- Reduced_thioredoxin → Oxidized_thioredoxin in the cytosol. Ribonucleoside triphosphate reductase  ATP (EC 1.17.4.2), encoded by TRX1 or TRX2.
- Reduced_thioredoxin → Oxidized_thioredoxin in the cytosol. Ribonucleoside triphosphate reductase  GTP (EC 1.17.4.2), encoded by TRX1 or TRX2.
- Reduced_thioredoxin → Oxidized_thioredoxin in the cytosol. Ribonucleoside triphosphate reductase  CTP (EC 1.17.4.2), encoded by TRX2 or TRX1.
- Reduced_thioredoxin → Oxidized_thioredoxin in the cytosol. Ribonucleoside triphosphate reductase  UTP (EC 1.17.4.2), encoded by TRX1 or TRX2.
- Deoxyuridine → UMP in the cytosol. Deoxyuridine kinase (ATP:Deoxyuridine) (EC 2.7.1.145, 2.7.1.21), no gene assigned.
- UMP → Deoxyuridine in the cytosol. 5'-nucleotidase (dUMP) (EC 3.1.3.5, 3.1.3.89), no gene assigned.
- 5 10 Methylenetetrahydrofolate + UMP → 7 8 Dihydrofolate + dTMP in the cytosol. Thymidylate synthase (EC 2.1.1.45), encoded by CDC21.
- dTMP → Thymidine in the cytosol. 5'-nucleotidase (dTMP) (EC 3.1.3.35, 3.1.3.5, 3.1.3.89), no gene assigned.
- Thymidine → dTMP in the cytosol. Thymidine kinase (ATP:thymidine) (EC 2.7.1.145, 2.7.1.21), no gene assigned.
- Guanosine → GMP in the cytosol. Guanosine kinase (EC 2.7.1.73), no gene assigned.
- GMP → Deoxyguanosine in the cytosol. 5'-nucleotidase (dGMP) (EC 3.1.3.5, 3.1.3.89), no gene assigned.
- GMP → Guanosine in the cytosol. 5'-nucleotidase (GMP) (EC 3.1.3.5), no gene assigned.